lane122s000605_bin.1.o (franciscozorrilla/soil_auxo): Glyoxylate and dicarboxylate metabolism
Organism: an organism or community that the file does not name
3 reactions and 3 genes.
The model file names no subsystems; reactions are grouped by the subsystem or pathway that their identifiers have in BiGG, VMH, KEGG or MetaCyc, so a group may be only a fragment of its pathway.

1. Glycolate oxidase (GLYCTO1), EC 1.1.3.15
   Glycolate + O2 => Glyoxylate + Hydrogen peroxide  (cytosol)
   Genes: k141_452873_flag_1_multi_3_0000_len_2220_2
   Rhea 25311, 25312; KEGG R00475; MetaNetX MNXR100338

2. Glyoxylate oxidase (GLXO1)
   Glyoxylate + H2O + NAD+ => 2 H+ + NADH + Oxalate  (cytosol)
   Genes: k141_187389_flag_1_multi_4_0000_len_1818_2
   MetaNetX MNXR100304

3. Glycine oxidase (GLYO1), EC 1.4.3.19, 1.4.3.3
   Glycine + H2O + O2 => Glyoxylate + Hydrogen peroxide + Ammonium  (cytosol)
   Genes: k141_339029_flag_0_multi_5_0000_len_6262_2
   Rhea 11532, 11533; KEGG R00366; MetaNetX MNXR100352